Pathway: Biosynthesis of nucleotide sugars - Planococcus sp. 11815
KEGG pathway plao01250
Organism: Planococcus sp. 11815 (Prokaryotes > Bacteria > Bacilli > Planococcus)
The steps and any description are KEGG's general ones. This genome's genes are matched to them by orthology.
Only part of this genome's gene assignments is listed here.
Class: Pathway map

UDP-GlcNAc biosynthesis, prokaryotes, Fru-6P => UDP-GlcNAc (module M00909, complete in this genome)
1) D-Fructose 6-phosphate => D-Glucosamine 6-phosphate. Reaction R00768.
2) D-Glucosamine 6-phosphate => alpha-D-Glucosamine 1-phosphate. Reaction R02060.
3) alpha-D-Glucosamine 1-phosphate => N-Acetyl-alpha-D-glucosamine 1-phosphate. Acetyl-CoA + alpha-D-Glucosamine 1-phosphate <=> CoA + N-Acetyl-alpha-D-glucosamine 1-phosphate (R05332, EC 2.3.1.157). Catalysed by bifunctional UDP-N-acetylglucosamine pyrophosphorylase / glucosamine-1-phosphate N-acetyltransferase: glmU (M1Q06_00260).
4) N-Acetyl-alpha-D-glucosamine 1-phosphate => UDP-N-acetyl-alpha-D-glucosamine. UTP + N-Acetyl-alpha-D-glucosamine 1-phosphate <=> Diphosphate + UDP-N-acetyl-alpha-D-glucosamine (R00416, EC 2.7.7.23). Catalysed by bifunctional UDP-N-acetylglucosamine pyrophosphorylase / glucosamine-1-phosphate N-acetyltransferase: glmU.

Further reactions
  UDP-glucose <=> UDP-alpha-D-galactose (R00291, EC 5.1.3.2). Catalysed by UDP-glucose 4-epimerase: galE (M1Q06_03815).

Modules complete in this genome
  UDP-GlcNAc biosynthesis, prokaryotes, Fru-6P => UDP-GlcNAc (M00909)
